Gut microbiome atlas model msp_0138, a genome-scale metabolic model of Bifidobacterium pseudocatenulatum (metagenomic species pangenome msp_0138): subsystems with one or two reactions
The model file names no subsystems; reactions are grouped by the subsystem or pathway that their identifiers have in BiGG, VMH, KEGG or MetaCyc, so a group may be only a fragment of its pathway.

(aminomethyl)phosphonate degradation
1. Pyrophosphate phosphohydrolase, EC 3.6.1.1
   H2O + PPi → 2 Phosphate + 2 H+  (cytosol)

nylon-6 oligomer degradation
1. N-(6-Aminohexanoyl)-6-aminohexanoate amidohydrolase, EC 3.5.1.46
   H2O + N-(6-Aminohexanoyl)-6-aminohexanoate ⇌ 2 Epsilcapramine  (cytosol)

pyruvate fermentation to acetate and lactate I
1. pyruvate:NAD+ 2-oxidoreductase (CoA-acetylating), EC 1.2.4.1, 1.8.1.4, 2.3.1.12, 1.2.1.51
   NAD + CoA + Pyruvate → NADH + CO2 + Acetyl-CoA  (cytosol)

superoxide radicals degradation
1. Superoxide:superoxide oxidoreductase, EC 1.15.1.1
   2 O2- → O2 + H2O2  (cytosol)

D-Alanine metabolism
1. L-Alanine racemase, EC 5.1.1.1
   L-Alanine ⇌ D-Alanine  (cytosol)
2. D-AlanineD-Alanine ligase (ADP-forming), EC 6.3.2.4
   ATP + 2 D-Alanine → ADP + Phosphate + H+ + Ala-Ala  (cytosol)

Synthesis and degradation of ketone bodies
1. (S)-3-Hydroxy-3-methylglutaryl-CoA acetoacetate-lyase, EC 4.1.3.4
   HMG-CoA ⇌ Acetyl-CoA + Acetoacetate  (cytosol)
2. Succinyl-CoA:3-oxo-acid CoA-transferase, EC 2.8.3.5
   Succinyl-CoA + Acetoacetate ⇌ Succinate + Acetoacetyl-CoA  (cytosol)

superpathway of chorismate metabolism
1. GTP 7,8-8,9-dihydrolase, EC 3.5.4.16
   H2O + GTP → Formate + H+ + 7,8-Dihydroneopterin 3'-triphosphate  (cytosol)

S-methyl-5-thio-alpha-D-ribose 1-phosphate degradation II
1. O-Acetyl-L-homoserine acetate-lyase (adding methanethiol), EC 2.5.1.49, 4.2.99.10
   MTTL + O-Acetyl-L-homoserine → Acetate + L-Methionine + H+  (cytosol)

pentose phosphate pathway (oxidative branch) I
1. D-Glucose-6-phosphate:NADP+ 1-oxoreductase, EC 1.1.1.49
   NADP + D-glucose-6-phosphate ⇌ NADPH + H+ + 6-phospho-D-glucono-1-5-lactone  (cytosol)

trehalose biosynthesis I
1. UDPglucose:D-glucose-6-phosphate 1-alpha-D-glucosyltransferase, EC 2.4.1.15
   UDP-glucose + D-glucose-6-phosphate ⇌ UDP + Trehalose 6-phosphate  (cytosol)

beta-alanine biosynthesis II
1. Propanoate:CoA ligase (AMP-forming), EC 6.2.1.17, 6.2.1.1
   ATP + CoA + H+ + Propionate → PPi + AMP + Propionyl-CoA  (cytosol)

glycerol degradation V
1. Phosphoenolpyruvate:glycerone phosphotransferase, EC 2.7.1.121
   Phosphoenolpyruvate + Glycerone → Pyruvate + Glycerone-phosphate  (cytosol)

choline-O-sulfate degradation
1. Choline sulfate sulfohydrolase, EC 3.1.6.6
   H2O + Choline sulfate → Sulfate + H+ + Choline  (cytosol)

Biotin metabolism
1. Biotin:CoA ligase (AMP-forming), EC 6.2.1.11, 6.3.4.9, 6.3.4.10, 6.3.4.11, 6.3.4.15
   PPi + Biotinyl-5-AMP → ATP + H+ + BIOT  (cytosol)
2. Biotinyl-5'-AMP:apo-[carboxylase] ligase (AMP-forming), EC 6.3.4.9, 6.3.4.10, 6.3.4.11, 6.3.4.15
   Biotinyl-5-AMP + Apo-[carboxylase] → AMP + Holo-[carboxylase]  (cytosol)

Fatty acid elongation
1. Acetyl-CoA:acetyl-CoA C-acetyltransferase, EC 2.3.1.9, 2.3.1.16
   CoA + 3-Oxohexanoyl-CoA → Acetyl-CoA + Butyryl-CoA  (cytosol)
2. Palmitoyl-CoA hydrolase, EC 3.1.2.2, 3.1.2.22
   H2O + Palmitoyl-CoA → CoA + H+ + Palmitate  (cytosol)

superpathway of (Kdo)2-lipid A biosynthesis
1. D-Arabinose-5-phosphate ketol-isomerase, EC 5.3.1.13
   D-Arabinose5-phosphate ⇌ D-Ribulose5-phosphate  (cytosol)

succinoglycan biosynthesis
1. UDP galactose:undecaprenyl-phosphate galactose phosphotransferase, EC 2.7.8.6
   UDP-galactose + Undecaprenylphosphate ⇌ UMP + alpha-D-Galactosyl-diphosphoundecaprenol  (cytosol)

D-arabinose degradation II
1. D-Arabinose ketol-isomerase, EC 5.3.1.3
   D-Arabinose ⇌ D-Ribulose  (cytosol)

4-hydroxyphenylacetate degradation
1. 4-hydroxy-2-oxo-heptandioate succinate semialdehyde-lyase, EC 4.1.2.-
   4-Hydroxy-2-ketopimelate ⇌ Pyruvate + 4-Oxobutanoate  (cytosol)
2. 5-Oxopent-3-ene-1,2,5-tricarboxylate carboxy-lyase, EC 4.1.1.68
   H+ + 5-Carboxy-2-oxohept-3-enedioate → CO2 + 2-Oxohept-3-enedioate  (cytosol)

L-idonate degradation
1. D-Gluconate:NAD+ 5-oxidoreductase, EC 1.1.1.69
   NADH + H+ + 5-Dehydrogluconate → NAD + GLCN  (cytosol)
2. D-Gluconate:NADP+ 5-oxidoreductase, EC 1.1.1.69
   NADPH + H+ + 5-Dehydrogluconate → NADP + GLCN  (cytosol)

sedoheptulose bisphosphate bypass
1. ATP:Sedoheptulose 7-phosphate 1-phosphotransferase, EC 2.7.1.11
   ATP + Sedoheptulose7-phosphate → ADP + Sedoheptulose 1,7-bisphosphate  (cytosol)

L-lysine biosynthesis I
1. L-Aspartate-4-semialdehyde hydro-lyase (adding pyruvate and, EC 4.2.1.52
   Pyruvate + L-Aspartate4-semialdehyde → 2 H2O + H+ + Dihydrodipicolinate  (cytosol)

C5-Branched dibasic acid metabolism
1. Itaconate:CoA ligase (ADP-forming), EC 6.2.1.5
   ATP + CoA + Itaconate ⇌ ADP + Phosphate + Itaconyl-CoA  (cytosol)
2. Succinyl-CoA:citramalate CoA-transferase, EC 2.8.3.7
   Succinyl-CoA + S-Citramalate ⇌ Succinate + L-Citramalyl-CoA  (cytosol)

Polyketide sugar unit biosynthesis
1. dTDP-4-amino-4,6-dideoxy-D-glucose:2-oxoglutarate aminotransferase, EC 2.6.1.33
   2-Oxoglutarate + dTDP-4-amino-4,6-dideoxy-D-glucose → L-Glutamate + dTDP-4-oxo-6-deoxy-D-glucose  (cytosol)
2. dTDP-4-oxo-2,6-dideoxy-D-glucose:NADP+ 3-oxidoreductase, EC 1.1.1.-
   NADPH + H+ + dTDP-3,4-dioxo-2,6-dideoxy-D-glucose ⇌ NADP + dTDP-4-oxo-2,6-dideoxy-D-glucose  (cytosol)

glycocholate metabolism (bacteria)
1. 3alpha,7alpha,12alpha-Trihydroxy-5beta-cholanate:NAD+, EC 1.1.1.159
   NADH + H+ + 3alpha,12alpha-Dihydroxy-7-oxo-5beta-cholanate → NAD + Cholate  (cytosol)

Tropane, piperidine and pyridine alkaloid biosynthesis
1. pseudotropine:NADP+ 3-oxidoreductase, EC 1.1.1.206, 1.1.1.236
   NADPH + H+ + Tropinone → NADP + Tropine  (cytosol)
2. (E)-cinnamoyl-CoA:(R)-phenyllactate CoA-transferase, EC 2.8.3.17
   PLCT + (E)-Cinnamoyl-CoA ⇌ (E)-Cinnamate + (R)-Phenyllactyl-CoA  (cytosol)

methylglyoxal degradation VI
1. (R)-Propane-1,2-diol:NAD+ oxidoreductase, EC 1.1.1.77
   NADH + H+ + D-Lactaldehyde → NAD + (R)-1,2-Propanediol  (cytosol)

superpathway of seleno-compound metabolism
1. O3-Acetyl-L-serine acetate-lyase (adding hydrogen sulfide), EC 2.5.1.47
   O-Acetyl-L-serine + Selenide ⇌ Acetate + H+ + Selenocysteine  (cytosol)

Caprolactam degradation
1. epsilon-Caprolactone lactonohydrolase, EC 3.1.1.17
   H2O + 2-Oxepanone → H+ + 6-Hydroxyhexanoate  (cytosol)
2. 6-Hydroxyhexanoate:NADP+ oxidoreductase, EC 1.1.1.2
   NADPH + H+ + 6-Oxohexanoate → NADP + 6-Hydroxyhexanoate  (cytosol)

D-Arginine and D-ornithine metabolism
1. D-threo-2,4-diaminopentanoate:NADP+ oxidoreductase(phosphorylating), EC 1.2.1.12, 1.4.1.12
   H2O + NADP + 2,4-Diaminopentanoate ⇌ NADPH + NH3 + H+ + 2-Amino-4-oxopentanoate  (cytosol)

enterobacterial common antigen biosynthesis
1. dTDP-4-amino-4,6-dideoxy-D-galactose:2-oxoglutarate aminotransferase, EC 2.6.1.59, 2.6.1.33
   2-Oxoglutarate + dTDP-4-amino-4,6-dideoxy-D-galactose → L-Glutamate + dTDP-4-oxo-6-deoxy-D-glucose  (cytosol)
2. UDP-N-acetylglucosamine:undecaprenylphosphate N-acetylglucosamine -1-phosphate transferase, EC 2.7.8.33
   UDP-N-acetylglucosamine + Undecaprenylphosphate ⇌ UMP + Undecaprenyl diphospho N-acetyl-glucosamine  (cytosol)

lactose degradation II
1. 3-Ketolactose galactohydrolase, EC 3.2.1.23
   H2O + 3-Ketolactose → beta-D-Glucose + 3-Keto-beta-D-galactose  (cytosol)

acetyl-CoA fermentation to butanoate II
1. (S)-3-Hydroxybutanoyl-CoA:NADP+ oxidoreductase, EC 1.1.1.157
   NADPH + H+ + Acetoacetyl-CoA → NADP + 3-Hydroxybutanoyl-CoA  (cytosol)

Butirosin and neomycin biosynthesis
1. FMNH2:NAD+ oxidoreductase, EC 1.5.1.29
   NADH + FMN + H+ → NAD + FMNH2  (cytosol)
2. FMNH2:NADP+ oxidoreductase, EC 1.5.1.29
   NADPH + FMN + H+ → NADP + FMNH2  (cytosol)

Xylene degradation
1. 2-Hydroxy-5-methyl-cis,cis-muconic-semialdehyde formylhydrolase, EC 3.7.1.9
   H2O + 2-Hydroxy-5-methyl-cis,cis-muconic semialdehyde → Formate + H+ + 2-Hydroxy-cis-hex-2,4-dienoate  (cytosol)

Limonene and pinene degradation
1. Aldehyde:NAD+ oxidoreductase, EC 1.2.1.3
   H2O + NAD + Perillaldehyde → NADH + 2 H+ + Perillic acid  (cytosol)
2. 4-isopropenyl-7-methyloxepan-2-one lactonohydrolase, EC 3.1.1.83
   H2O + (4S,7R)-4-Isopropenyl-7-methyl-2-oxo-oxepanone → (3S)-6-Hydroxy-3-isopropenyl-heptanoate  (cytosol)

Isoflavonoid biosynthesis
1. vestitone:NADP+ oxidoreductase, EC 1.3.1.45
   NADPH + H+ + 2'-Hydroformononetin ⇌ NADP + Vestitone  (cytosol)

Biosynthesis of ansamycins
1. sedoheptulose-7-phosphate:D-glyceraldehyde-3-phosphate, EC 2.2.1.1
   ribose-5-phosphate + Aminofructose 6-phosphate → Sedoheptulose7-phosphate + Iminoerythrose 4-phosphate  (cytosol)

Naphthalene degradation
1. alcohol:NAD+ oxidoreductase, EC 1.1.1.1
   NADH + H+ + 1-Naphthaldehyde → NAD + 1-Naphthalenemethanol  (cytosol)
2. alcohol:NAD+ oxidoreductase, EC 1.1.1.1
   NADH + H+ + 2-Naphthaldehyde → NAD + (2-Naphthyl)methanol  (cytosol)

Metabolism of xenobiotics by cytochrome P450
1. 1,2-Dihydronaphthalene-1,2-diol dehydrogenase, EC 1.3.1.20
   NADP + 1,2-Dihydronaphthalene-1,2-diol → NADPH + H+ + 1,2-Naphthalenediol  (cytosol)

adenosylcobalamin biosynthesis II (aerobic)
1. S-adenosyl-L-methionine:precorrin-1 C-methyltransferase, EC 2.1.1.107
   S-Adenosyl-homocysteine + H+ + Precorrin 2 → S-Adenosyl-L-methionine + Precorrin 1  (cytosol)
2. S-adenosyl-L-methionine:uroporphyrinogen-III C-methyltransferase, EC 2.1.1.107
   S-Adenosyl-homocysteine + H+ + Precorrin 1 → S-Adenosyl-L-methionine + UroporphyrinogenIII  (cytosol)

glycine betaine biosynthesis IV (from glycine)
1. S-adenosyl-L-methionine:sarcosine N-methyltransferase, EC 2.1.1.156, 2.1.1.157
   S-Adenosyl-L-methionine + Sarcosine → S-Adenosyl-homocysteine + H+ + Dimethylglycine  (cytosol)
2. S-adenosyl-L-methionine:N,N-dimethylglycine N-methyltransferase, EC 2.1.1.157
   S-Adenosyl-homocysteine + H+ + BET → S-Adenosyl-L-methionine + Dimethylglycine  (cytosol)

oxalate degradation II
1. formyl-CoA:oxalate CoA-transferase, EC 2.8.3.16
   Oxalate + Formyl-CoA ⇌ Formate + Oxalyl-CoA  (cytosol)

long-chain fatty acid activation
1. fatty-acid--CoA ligase (tetradecanoate), EC 6.2.1.3
   ATP + CoA + H+ + Myristic acid → PPi + AMP + Myristoyl-CoA  (cytosol)

N-Glycan biosynthesis
1. GDPmannose:dolichyl-phosphate O-beta-D-mannosyltransferase, EC 2.4.1.83
   GDP-mannose + Dolichyl phosphate ⇌ GDP + Dolichyl phosphate D-mannose  (cytosol)

S-adenosyl-L-methionine cycle I
1. S-(5-deoxy-D-ribos-5-yl)-L-homocysteine homocysteine-lyase, EC 4.4.1.21
   S-Ribosylhomocysteine → Homocysteine + 4-5-dihydroxy-2-3-pentanedione  (cytosol)

Ether lipid metabolism
1. Acetyl-CoA:1-alkyl-sn-glycero-3-phosphate 2-O-acetyltransferase, EC 2.3.1.51
   Acyl-CoA + 1-Alkyl-sn-glycero-3-phosphate → CoA + 2-Acyl-1-alkyl-sn-glycero-3-phosphate  (cytosol)

Salmonella enterica serotype O:4 O antigen biosynthesis (group B1)
1. CDPabequose:D-mannosyl-L-rhamnosyl-D-galactose-1-diphospholipid, EC 2.4.1.60
   CDP-abequose + D-Mannosyl-L-rhamnosyl-D-galactose-1-diphospholipid ⇌ CDP + D-Abequosyl-D-mannosyl-rhamnosyl-D-galactose-1-diphospholipid  (cytosol)

Glycosphingolipid biosynthesis - ganglio series
1. N-Acetyl-D-galactosaminyl-(N-acetylneuraminyl)-D-galactosyl-D-, EC 3.2.1.52
   H2O + GM2 → N-Acetyl-D-chondrosamine + GM3  (cytosol)

Penicillin and cephalosporin biosynthesis
1. Penicillin hydrolase, EC 3.5.2.6
   H2O + Penam → H+ + Penicilloic acid  (cytosol)

UREA CYCLE
1. rxn07456, EC 6.3.5.5
   2 ATP + NH3 + H2CO3 → 2 ADP + Phosphate + H+ + Carbamoylphosphate  (cytosol)

vancomycin resistance I
1. D-Ala-D-Ala dipeptidase, EC 3.4.13.22, 3.4.17.14
   H2O + Ala-Ala ⇌ 2 D-Alanine  (cytosol)

Lipoic acid metabolism
1. ATP:lipoate adenylyltransferase, EC 2.7.7.63
   ATP + H+ + Lipoate ⇌ PPi + Lipoyl-AMP  (cytosol)
2. rxn07585, EC 2.7.7.63
   Lipoyl-AMP + Apoprotein → AMP + H+ + Protein N6-(lipoyl)lysine  (cytosol)

superpathway of cytosolic glycolysis (plants), pyruvate dehydrogenase and TCA cycle
1. 2-Oxogluterate dehydrogenase, EC 1.2.4.2, 1.8.1.4, 2.3.1.61
   NAD + CoA + 2-Oxoglutarate → NADH + CO2 + Succinyl-CoA  (cytosol)

superpathway of fatty acid biosynthesis II (plant)
1. fatty-acyl-ACP hydrolase, EC 3.1.2.14
   H2O + Palmitoyl-ACP → H+ + Palmitate + ACP  (cytosol)

superpathway of branched chain amino acid biosynthesis
1. ketol-acid reductoisomerase (2-Acetolactate), EC 1.1.1.86
   NADPH + H+ + 2-Aceto-2-hydroxybutanoate → NADP + 2,3-Dihydroxy-3-methylvalerate  (cytosol)

spermine and spermidine degradation I
1. Spermidine acetyltransferase, EC 2.3.1.57
   Acetyl-CoA + Spermidine → CoA + H+ + N1-Acetylspermidine  (cytosol)

superpathway of phospholipid biosynthesis I (bacteria)
1. stearoyl-glycerol-3-phosphate O-acyltransferase, EC 2.3.1.15
   Glycerol-3-phosphate + strcoa → CoA + 1-octadecanoyl-sn-glycerol 3-phosphate  (cytosol)

Flavone and flavonol biosynthesis
1. beta-D-glucuronoside glucuronosohydrolase, EC 3.2.1.31
   H2O + Luteolin 7-O-[beta-D-glucuronosyl-(1->2)-beta-D-glucuronide]-4'-O-beta-D- glucuronide → Glucuronate + Luteolin 7-O-beta-D-diglucuronide  (cytosol)

1,5-anhydrofructose degradation
1. 1,5-anhydro-D-mannitol:NADP+ oxidoreductase, EC 1.1.1.292
   NADPH + H+ + 1,5-Anhydro-D-fructose → NADP + 1,5-Anhydro-D-mannitol  (cytosol)

sulfide oxidation III (persulfide dioxygenase)
1. S-sulfanylglutathione:oxygen oxidoreductase, EC 1.13.11.18
   H2O + O2 + S-Sulfanylglutathione → GSH + Sulfite  (cytosol)

ketogluconate metabolism
1. 2-dehydro-L-idonate:NADP+ 5-oxidoreductase, EC 1.1.1.274
   NADP + L-Sorbosonate ⇌ NADPH + H+ + 2,5-diketo-D-gluconate  (cytosol)

ATP biosynthesis
1. ATP synthase (four protons for one ATP) (periplasm), EC 3.6.3.14, 7.1.2.2
   ADP [cytosol] + Phosphate [cytosol] + 4 H+ [extracellularC] → H2O [cytosol] + ATP [cytosol] + 3 H+ [cytosol]

L-leucine degradation I
1. 4-Methyl-2-oxopentanoate:NAD+ oxidoreductase, EC 1.2.1.25
   ADP + Phosphate + Isovaleryl-CoA → ATP + CoA + Isovaleric acid  (cytosol)